Microbial metabolism in diverse environments - Serratia inhibens (part 1 of 2)
KEGG pathway sply01120
Organism: Serratia inhibens (Prokaryotes > Bacteria > Enterobacteria > Serratia)
Genes are placed on KEGG's reference pathway by orthology. The organism may not use every step.
Class: Pathway map

[Pentose phosphate pathway (Pentose phosphate cycle) (module M00004, complete in this genome)]
Step 1: beta-D-Glucose 6-phosphate <=> D-Glucono-1,5-lactone 6-phosphate. beta-D-Glucose 6-phosphate + NADP+ <=> D-Glucono-1,5-lactone 6-phosphate + NADPH + H+ (R02736, EC 1.1.1.363, 1.1.1.49). Catalysed by glucose-6-phosphate 1-dehydrogenase: zwf (Q5A_014455). Alternatively: beta-D-Glucose 6-phosphate + NAD+ <=> D-Glucono-1,5-lactone 6-phosphate + NADH + H+ (R10907, EC 1.1.1.363). Catalysed by glucose-6-phosphate 1-dehydrogenase: zwf.
Step 2: D-Glucono-1,5-lactone 6-phosphate <=> 6-Phospho-D-gluconate. D-Glucono-1,5-lactone 6-phosphate + H2O <=> 6-Phospho-D-gluconate (R02035, EC 3.1.1.31). Catalysed by 6-phosphogluconolactonase: pgl_1 (Q5A_006570), pgl_2 (Q5A_022795).
Step 3: 6-Phospho-D-gluconate <=> D-Ribulose 5-phosphate. 6-Phospho-D-gluconate + NADP+ <=> D-Ribulose 5-phosphate + CO2 + NADPH + H+ (R01528, EC 1.1.1.44). Catalysed by 6-phosphogluconate dehydrogenase: gnd (Q5A_008000). Alternatively: 6-Phospho-D-gluconate + NAD+ <=> D-Ribulose 5-phosphate + CO2 + NADH + H+ (R10221, EC 1.1.1.343). Catalysed by 6-phosphogluconate dehydrogenase: gnd.
Step 4: D-Ribulose 5-phosphate <=> D-Xylulose 5-phosphate (R01529, EC 5.1.3.1). Catalysed by ribulose-phosphate 3-epimerase: rpe (Q5A_023955).
Step 5: From the product of step 3: D-Ribulose 5-phosphate <=> D-Ribose 5-phosphate. D-Ribose 5-phosphate <=> D-Ribulose 5-phosphate (R01056, EC 5.3.1.6). Catalysed by ribose 5-phosphate isomerase A: rpiA (Q5A_020835).
Step 6: D-Ribose 5-phosphate + D-Xylulose 5-phosphate <=> Sedoheptulose 7-phosphate + D-Glyceraldehyde 3-phosphate. Sedoheptulose 7-phosphate + D-Glyceraldehyde 3-phosphate <=> D-Ribose 5-phosphate + D-Xylulose 5-phosphate (R01641, EC 2.2.1.1). Catalysed by transketolase: tktA_1 (Q5A_018400), tktA_2 (Q5A_020955).
Step 7: Sedoheptulose 7-phosphate + D-Glyceraldehyde 3-phosphate <=> D-Erythrose 4-phosphate + D-Fructose 6-phosphate (R08575, EC 2.2.1.2). Catalysed by transaldolase: talB (Q5A_002955), tal (Q5A_018395).
Step 8: D-Erythrose 4-phosphate + D-Xylulose 5-phosphate <=> D-Fructose 6-phosphate + D-Glyceraldehyde 3-phosphate. D-Fructose 6-phosphate + D-Glyceraldehyde 3-phosphate <=> D-Erythrose 4-phosphate + D-Xylulose 5-phosphate (R01067, EC 2.2.1.1). Catalysed by transketolase: tktA_1, tktA_2.
Step 9: D-Fructose 6-phosphate <=> alpha-D-Glucose 6-phosphate. alpha-D-Glucose 6-phosphate <=> D-Fructose 6-phosphate (R13199, EC 5.3.1.9). Catalysed by glucose-6-phosphate isomerase: pgi (Q5A_023335).
Step 10: alpha-D-Glucose 6-phosphate <=> beta-D-Glucose 6-phosphate (R02739, EC 5.1.3.15, 5.3.1.9). Catalysed by glucose-6-phosphate 1-epimerase: yeaD (Q5A_014240); glucose-6-phosphate isomerase: pgi.

[Phenylacetate degradation, phenylaxetate => acetyl-CoA/succinyl-CoA (module M00878, complete in this genome)]
Step 1: Phenylacetic acid <=> Phenylacetyl-CoA. ATP + Phenylacetic acid + CoA <=> AMP + Diphosphate + Phenylacetyl-CoA (R02539, EC 6.2.1.30). Catalysed by phenylacetate-CoA ligase: paaK (Q5A_016030).
Step 2: Phenylacetyl-CoA <=> 2-(1,2-Epoxy-1,2-dihydrophenyl)acetyl-CoA. Phenylacetyl-CoA + Oxygen + NADPH + H+ <=> 2-(1,2-Epoxy-1,2-dihydrophenyl)acetyl-CoA + H2O + NADP+ (R09838, EC 1.14.13.149). Catalysed by ring-1,2-phenylacetyl-CoA epoxidase subunit PaaA: paaA (Q5A_015980); ring-1,2-phenylacetyl-CoA epoxidase subunit PaaB: paaB (Q5A_015985); ring-1,2-phenylacetyl-CoA epoxidase subunit PaaC: paaC (Q5A_015990); ring-1,2-phenylacetyl-CoA epoxidase subunit PaaD: paaD (Q5A_015995); ring-1,2-phenylacetyl-CoA epoxidase subunit PaaE: paaE (Q5A_016000).
Step 3: 2-(1,2-Epoxy-1,2-dihydrophenyl)acetyl-CoA <=> 2-Oxepin-2(3H)-ylideneacetyl-CoA (R09837, EC 5.3.3.18). Catalysed by 2-(1,2-epoxy-1,2-dihydrophenyl)acetyl-CoA isomerase: paaG (Q5A_016010).
Step 4: 2-Oxepin-2(3H)-ylideneacetyl-CoA <=> 3-Oxo-5,6-dehydrosuberyl-CoA semialdehyde. 2-Oxepin-2(3H)-ylideneacetyl-CoA + H2O <=> 3-Oxo-5,6-dehydrosuberyl-CoA semialdehyde (R09836, EC 3.3.2.12). Catalysed by oxepin-CoA hydrolase / 3-oxo-5,6-dehydrosuberyl-CoA semialdehyde dehydrogenase: paaZ (Q5A_015975).
Step 5: 3-Oxo-5,6-dehydrosuberyl-CoA semialdehyde <=> 3-Oxo-5,6-dehydrosuberyl-CoA. 3-Oxo-5,6-dehydrosuberyl-CoA semialdehyde + NADP+ + H2O <=> 3-Oxo-5,6-dehydrosuberyl-CoA + NADPH + H+ (R09820, EC 1.2.1.91). Catalysed by oxepin-CoA hydrolase / 3-oxo-5,6-dehydrosuberyl-CoA semialdehyde dehydrogenase: paaZ.
Step 6: 3-Oxo-5,6-dehydrosuberyl-CoA <=> 5-Carboxy-2-pentenoyl-CoA. 3-Oxo-5,6-dehydrosuberyl-CoA + CoA <=> 5-Carboxy-2-pentenoyl-CoA + Acetyl-CoA (R09839, EC 2.3.1.223). Catalysed by 3-oxo-5,6-didehydrosuberyl-CoA/3-oxoadipyl-CoA thiolase: paaJ (Q5A_016025); 2-(1,2-epoxy-1,2-dihydrophenyl)acetyl-CoA isomerase: paaG.
Step 7: 5-Carboxy-2-pentenoyl-CoA <=> (3S)-3-Hydroxyadipyl-CoA. 5-Carboxy-2-pentenoyl-CoA + H2O <=> (3S)-3-Hydroxyadipyl-CoA (R06942, EC 4.2.1.17). Catalysed by enoyl-CoA hydratase: paaF_1 (Q5A_016005); 3-hydroxyacyl-CoA dehydrogenase / enoyl-CoA hydratase / 3-hydroxybutyryl-CoA epimerase: fadJ (Q5A_017820); 3-hydroxyacyl-CoA dehydrogenase / enoyl-CoA hydratase / 3-hydroxybutyryl-CoA epimerase / enoyl-CoA isomerase: fadB (Q5A_001190).
Step 8: (3S)-3-Hydroxyadipyl-CoA <=> 3-Oxoadipyl-CoA. (3S)-3-Hydroxyadipyl-CoA + NAD+ <=> 3-Oxoadipyl-CoA + NADH + H+ (R06941, EC 1.1.1.157, 1.1.1.35). Catalysed by 3-hydroxybutyryl-CoA dehydrogenase: paaH (Q5A_016015), fadB2 (Q5A_016820); 3-hydroxyacyl-CoA dehydrogenase / enoyl-CoA hydratase / 3-hydroxybutyryl-CoA epimerase: fadJ; 3-hydroxyacyl-CoA dehydrogenase / enoyl-CoA hydratase / 3-hydroxybutyryl-CoA epimerase / enoyl-CoA isomerase: fadB.
Step 9: 3-Oxoadipyl-CoA <=> Succinyl-CoA. Succinyl-CoA + Acetyl-CoA <=> CoA + 3-Oxoadipyl-CoA (R00829, EC 2.3.1.16, 2.3.1.174). Catalysed by acetyl-CoA acyltransferase: fadA (Q5A_001185), fadI (Q5A_017825); 3-oxo-5,6-didehydrosuberyl-CoA/3-oxoadipyl-CoA thiolase: paaJ; 3-oxoadipyl-CoA thiolase: pcaF (Q5A_015800).

[Nicotinate degradation, nicotinate => fumarate (module M00622, complete in this genome)]
Step 1: Nicotinate <=> 6-Hydroxynicotinate. Nicotinate + H2O + 2 Ferricytochrome <=> 6-Hydroxynicotinate + 2 Ferrocytochrome + 2 H+ (R09473, EC 1.17.2.1). Catalysed by nicotinate dehydrogenase subunit A: nicA (Q5A_011880); nicotinate dehydrogenase subunit B: nicB (Q5A_011885).
Step 2: 6-Hydroxynicotinate <=> 2,5-Dihydroxypyridine. 6-Hydroxynicotinate + NADH + Oxygen + H+ <=> 2,5-Dihydroxypyridine + NAD+ + CO2 + H2O (R08764, EC 1.14.13.114). Catalysed by 6-hydroxynicotinate 3-monooxygenase: nicC (Q5A_011865).
Step 3: 2,5-Dihydroxypyridine <=> N-Formylmaleamic acid. 2,5-Dihydroxypyridine + Oxygen <=> N-Formylmaleamic acid (R09125, EC 1.13.11.9). Catalysed by 2,5-dihydroxypyridine 5,6-dioxygenase: nicX (Q5A_011870).
Step 4: N-Formylmaleamic acid <=> Maleamate. N-Formylmaleamic acid + H2O <=> Maleamate + Formate (R09126, EC 3.5.1.106). Catalysed by N-formylmaleamate deformylase: nicD (Q5A_011860).
Step 5: Maleamate <=> Maleic acid. Maleic acid + Ammonia <=> Maleamate + H2O (R03540, EC 3.5.1.107). Catalysed by maleamate amidohydrolase: nicF (Q5A_011850).
Step 6: Maleic acid <=> Fumarate (R01087, EC 5.2.1.1). Catalysed by maleate isomerase: maiA (Q5A_011855).

[Entner-Doudoroff pathway, glucose-6P => glyceraldehyde-3P + pyruvate (module M00008, complete in this genome)]
Step 1: beta-D-Glucose 6-phosphate <=> D-Glucono-1,5-lactone 6-phosphate. Reaction R02736 (zwf), as in step 1 of module M00004.
Step 2: D-Glucono-1,5-lactone 6-phosphate <=> 6-Phospho-D-gluconate. Reaction R02035 (pgl_1, pgl_2), as in step 2 of module M00004.
Step 3: 6-Phospho-D-gluconate <=> 2-Dehydro-3-deoxy-6-phospho-D-gluconate. 6-Phospho-D-gluconate <=> 2-Dehydro-3-deoxy-6-phospho-D-gluconate + H2O (R02036, EC 4.2.1.12). Catalysed by phosphogluconate dehydratase: edd (Q5A_023410).
Step 4: 2-Dehydro-3-deoxy-6-phospho-D-gluconate <=> D-Glyceraldehyde 3-phosphate + Pyruvate (R05605, EC 4.1.2.14). Catalysed by 2-dehydro-3-deoxyphosphogluconate aldolase / (4S)-4-hydroxy-2-oxoglutarate aldolase: eda_1 (Q5A_014450), eda_2 (Q5A_023415).

[Assimilatory sulfate reduction, sulfate => H2S (module M00176, complete in this genome)]
Step 1: Sulfate <=> Adenylyl sulfate. ATP + Sulfate <=> Diphosphate + Adenylyl sulfate (R00529, EC 2.7.7.4). Catalysed by sulfate adenylyltransferase subunit 1: cysN (Q5A_003595); sulfate adenylyltransferase subunit 2: cysD (Q5A_003590).
Step 2: Adenylyl sulfate <=> 3'-Phosphoadenylyl sulfate. ATP + Adenylyl sulfate <=> ADP + 3'-Phosphoadenylyl sulfate (R00509, EC 2.7.1.25). Catalysed by adenylylsulfate kinase: cysC (Q5A_003600).
Step 3: 3'-Phosphoadenylyl sulfate <=> Sulfite. Thioredoxin + 3'-Phosphoadenylyl sulfate <=> Thioredoxin disulfide + Sulfite + Adenosine 3',5'-bisphosphate (R02021, EC 1.8.4.8). Catalysed by phosphoadenosine phosphosulfate reductase: cysH (Q5A_003575).
Step 4: Sulfite <=> Hydrogen sulfide. Hydrogen sulfide + 3 NADP+ + 3 H2O <=> Sulfite + 3 NADPH + 3 H+ (R00858, EC 1.8.1.2). Catalysed by sulfite reductase (NADPH) flavoprotein alpha-component: cysJ_1 (Q5A_003565); sulfite reductase (NADPH) hemoprotein beta-component: cysI (Q5A_003570).

[Assimilatory nitrate reduction, nitrate => ammonia (module M00531, complete in this genome)]
Step 1: Nitrate <=> Nitrite. Nitrite + Acceptor + H2O <=> Nitrate + Reduced acceptor (R00798, EC 1.7.99.-). Catalysed by nitrate reductase / nitrite oxidoreductase, alpha subunit: narG (Q5A_014980); nitrate reductase / nitrite oxidoreductase, beta subunit: narH (Q5A_014975); assimilatory nitrate reductase catalytic subunit: nasA (Q5A_015090); nitrate reductase gamma subunit: narI (Q5A_014965); nitrate reductase (cytochrome): napA (Q5A_018455); nitrate reductase (cytochrome), electron transfer subunit: napB (Q5A_018450).
Step 2: Nitrite <=> Ammonia. Ammonia + 3 NAD+ + 2 H2O <=> Nitrite + 3 NADH + 3 H+ (R00787, EC 1.7.1.15, 1.7.1.4). Catalysed by nitrite reductase [NAD(P)H]: nasD_1 (Q5A_015095); nitrite reductase (NADH) large subunit: nasD_2 (Q5A_023925); nitrite reductase (NADH) small subunit: nirD (Q5A_023930). Alternatively: Ammonia + 3 NADP+ + 2 H2O <=> Nitrite + 3 NADPH + 3 H+ (R00789, EC 1.7.1.4). Catalysed by nitrite reductase [NAD(P)H]: nasD_1.

[Phosphate acetyltransferase-acetate kinase pathway, acetyl-CoA => acetate (module M00579, complete in this genome)]
Step 1: Acetyl-CoA <=> Acetyl phosphate. Acetyl-CoA + Orthophosphate <=> CoA + Acetyl phosphate (R00230, EC 2.3.1.8). Catalysed by phosphate acetyltransferase: pta (Q5A_017550).
Step 2: Acetyl phosphate <=> Acetate. ATP + Acetate <=> ADP + Acetyl phosphate (R00315, EC 2.7.2.1). Catalysed by acetate kinase: ackA (Q5A_017545).

[CAM (Crassulacean acid metabolism), dark (module M00168, complete in this genome)]
Step 1: Phosphoenolpyruvate + CO2 <=> Oxaloacetate. Orthophosphate + Oxaloacetate <=> H2O + Phosphoenolpyruvate + CO2 (R00345, EC 4.1.1.31). Catalysed by phosphoenolpyruvate carboxylase: ppc (Q5A_024835).
Step 2: Oxaloacetate <=> (S)-Malate. (S)-Malate + NAD+ <=> Oxaloacetate + NADH + H+ (R00342, EC 1.1.1.37). Catalysed by malate dehydrogenase: mdh_1 (Q5A_001900).

[Reductive citrate cycle (Arnon-Buchanan cycle) (module M00173, partly present)]
Step 1: Acetyl-CoA <=> Pyruvate. 2 Reduced ferredoxin + Acetyl-CoA + CO2 + 2 H+ <=> 2 Oxidized ferredoxin + Pyruvate + CoA (R01196, EC 1.2.7.1). Catalysed by pyruvate-ferredoxin/flavodoxin oxidoreductase: nifJ (Q5A_013635). Alternatively: Pyruvate + CoA + Oxidized flavodoxin <=> Acetyl-CoA + CO2 + Reduced flavodoxin (R10866, EC 1.2.8.1). Catalysed by pyruvate-ferredoxin/flavodoxin oxidoreductase: nifJ.
Step 2: Pyruvate <=> Phosphoenolpyruvate. ATP + Pyruvate + H2O <=> AMP + Phosphoenolpyruvate + Orthophosphate (R00199, EC 2.7.9.2). Catalysed by pyruvate, water dikinase: ppsA_2 (Q5A_011080).
Step 3: Phosphoenolpyruvate <=> Oxaloacetate. Reaction R00345 (ppc), as in step 1 of module M00168.
Step 4: Oxaloacetate <=> (S)-Malate. Reaction R00342 (mdh_1), as in step 2 of module M00168.
Step 5: (S)-Malate <=> Fumarate. (S)-Malate <=> Fumarate + H2O (R01082, EC 4.2.1.2). Catalysed by fumarate hydratase, class I: fumA (Q5A_021270); fumarate hydratase, class II: fumC (Q5A_011680).
Step 6: Fumarate <=> Succinate. Quinone + Succinate <=> Hydroquinone + Fumarate (R02164, EC 1.3.5.1). Catalysed by succinate dehydrogenase flavoprotein subunit: sdhA (Q5A_006355); succinate dehydrogenase iron-sulfur subunit: sdhB (Q5A_006360); succinate dehydrogenase cytochrome b subunit: sdhC (Q5A_006345); succinate dehydrogenase membrane anchor subunit: sdhD (Q5A_006350); succinate dehydrogenase flavoprotein subunit: frdA (Q5A_001635); succinate dehydrogenase iron-sulfur subunit: frdB (Q5A_001630); succinate dehydrogenase subunit C: frdC (Q5A_001625); succinate dehydrogenase subunit D: frdD (Q5A_001620).
Step 7: Succinate <=> Succinyl-CoA. ATP + Succinate + CoA <=> ADP + Orthophosphate + Succinyl-CoA (R00405, EC 6.2.1.5). Catalysed by succinyl-CoA synthetase alpha subunit: sucD (Q5A_006380); succinyl-CoA synthetase beta subunit: sucC (Q5A_006375).
Step 8: Succinyl-CoA <=> 2-Oxoglutarate. Reaction R01197. No gene is listed for this step.
Step 9: 2-Oxoglutarate <=> Isocitrate. Isocitrate + NADP+ <=> 2-Oxoglutarate + CO2 + NADPH + H+ (R00267, EC 1.1.1.42). Catalysed by isocitrate dehydrogenase: icd_1 (Q5A_010160).
Step 10: Isocitrate <=> cis-Aconitate. Isocitrate <=> cis-Aconitate + H2O (R01900, EC 4.2.1.3). Catalysed by aconitate hydratase: acnA (Q5A_013875); aconitate hydratase 2 / 2-methylisocitrate dehydratase: acnB (Q5A_021210).
Step 11: cis-Aconitate <=> Citrate. Citrate <=> cis-Aconitate + H2O (R01325, EC 4.2.1.3). Catalysed by aconitate hydratase: acnA; aconitate hydratase 2 / 2-methylisocitrate dehydratase: acnB.
Step 12: Citrate <=> (3S)-Citryl-CoA. Reaction R01322. No gene is listed for this step.
Step 13: (3S)-Citryl-CoA <=> Oxaloacetate + Acetyl-CoA. Reaction R00354. No gene is listed for this step.

[Reductive pentose phosphate cycle (Calvin cycle) (module M00165, partly present)]
Step 1: CO2 + D-Ribulose 1,5-bisphosphate <=> 3-Phospho-D-glycerate. Reaction R00024. No gene is listed for this step.
Step 2: 3-Phospho-D-glycerate <=> 3-Phospho-D-glyceroyl phosphate. ATP + 3-Phospho-D-glycerate <=> ADP + 3-Phospho-D-glyceroyl phosphate (R01512, EC 2.7.2.3). Catalysed by phosphoglycerate kinase: pgk (Q5A_020930).
Step 3: 3-Phospho-D-glyceroyl phosphate <=> D-Glyceraldehyde 3-phosphate. D-Glyceraldehyde 3-phosphate + Orthophosphate + NAD+ <=> 3-Phospho-D-glyceroyl phosphate + NADH + H+ (R01061, EC 1.2.1.12). Catalysed by glyceraldehyde 3-phosphate dehydrogenase (phosphorylating): gapA (Q5A_014235), gap1 (Q5A_016300).
Step 4: D-Glyceraldehyde 3-phosphate <=> Glycerone phosphate (R01015, EC 5.3.1.1). Catalysed by triosephosphate isomerase (TIM): tpiA (Q5A_024955).
Step 5: D-Glyceraldehyde 3-phosphate + Glycerone phosphate <=> D-Fructose 1,6-bisphosphate. D-Fructose 1,6-bisphosphate <=> Glycerone phosphate + D-Glyceraldehyde 3-phosphate (R01068, EC 4.1.2.13). Catalysed by fructose-bisphosphate aldolase, class II: fbaA_1 (Q5A_004705), fbaA_2 (Q5A_011585), fbaA_3 (Q5A_020925); fructose-bisphosphate aldolase, class I: fbaB (Q5A_018905).
Step 6: D-Fructose 1,6-bisphosphate <=> D-Fructose 6-phosphate. D-Fructose 1,6-bisphosphate + H2O <=> D-Fructose 6-phosphate + Orthophosphate (R00762, EC 3.1.3.11). Catalysed by fructose-1,6-bisphosphatase II: glpX (Q5A_024925); fructose-1,6-bisphosphatase I: fbp (Q5A_001875).
Step 7: D-Fructose 6-phosphate + D-Glyceraldehyde 3-phosphate <=> D-Erythrose 4-phosphate + D-Xylulose 5-phosphate. Reaction R01067 (tktA_1, tktA_2), as in step 8 of module M00004.
Step 8: D-Erythrose 4-phosphate + Glycerone phosphate <=> Sedoheptulose 1,7-bisphosphate. Sedoheptulose 1,7-bisphosphate <=> Glycerone phosphate + D-Erythrose 4-phosphate (R01829, EC 4.1.2.13). Catalysed by fructose-bisphosphate aldolase, class II: fbaA_1, fbaA_2, fbaA_3; fructose-bisphosphate aldolase, class I: fbaB.
Step 9: From the product of step 7: D-Erythrose 4-phosphate + D-Fructose 6-phosphate <=> Sedoheptulose 7-phosphate + D-Glyceraldehyde 3-phosphate. Reaction R08575 (talB, tal), as in step 7 of module M00004.
Step 10: From the product of step 8: Sedoheptulose 1,7-bisphosphate <=> Sedoheptulose 7-phosphate. Reaction R01845. No gene is listed for this step.
Step 11: Sedoheptulose 7-phosphate + D-Glyceraldehyde 3-phosphate <=> D-Ribose 5-phosphate + D-Xylulose 5-phosphate. Reaction R01641 (tktA_1, tktA_2), as in step 6 of module M00004.
Step 12: D-Ribose 5-phosphate <=> D-Ribulose 5-phosphate. Reaction R01056 (rpiA), as in step 5 of module M00004.
Step 13: From the product of step 11: D-Xylulose 5-phosphate <=> D-Ribulose 5-phosphate. Reaction R01529 (rpe), as in step 4 of module M00004.
Step 14: D-Ribulose 5-phosphate <=> D-Ribulose 1,5-bisphosphate. Reaction R01523. No gene is listed for this step.

[Methylcitrate cycle (module M00982, partly present)]
Step 1: Oxaloacetate + Propanoyl-CoA <=> 2-Methylcitrate. Reaction R00931. No gene is listed for this step.
Step 2: 2-Methylcitrate <=> 2-Methyl-trans-aconitate. Reaction R11263. No gene is listed for this step.
Step 3: 2-Methyl-trans-aconitate <=> (Z)-But-2-ene-1,2,3-tricarboxylate. Reaction R11264. No gene is listed for this step.
  Alternative to steps 2-3: 2-Methylcitrate <=> (Z)-But-2-ene-1,2,3-tricarboxylate. 2-Methylcitrate <=> (Z)-But-2-ene-1,2,3-tricarboxylate + H2O (R04424, EC 4.2.1.79). Catalysed by 2-methylcitrate dehydratase: prpD_2 (Q5A_016660).
Step 4: (Z)-But-2-ene-1,2,3-tricarboxylate <=> (2S,3R)-3-Hydroxybutane-1,2,3-tricarboxylate. (2S,3R)-3-Hydroxybutane-1,2,3-tricarboxylate <=> (Z)-But-2-ene-1,2,3-tricarboxylate + H2O (R04425, EC 4.2.1.99). Catalysed by aconitate hydratase 2 / 2-methylisocitrate dehydratase: acnB; aconitate hydratase A / 2-methylisocitrate dehydratase: acnA.
Step 5: (2S,3R)-3-Hydroxybutane-1,2,3-tricarboxylate <=> Succinate. (2S,3R)-3-Hydroxybutane-1,2,3-tricarboxylate <=> Pyruvate + Succinate (R00409, EC 4.1.3.30). Catalysed by isocitrate/methylisocitrate lyase: aceA (Q5A_023425).
Step 6: Succinate <=> Fumarate. Reaction R02164 (sdhA, sdhB, sdhC, sdhD, frdA, frdB, frdC, frdD), as in step 6 of module M00173.
Step 7: Fumarate <=> (S)-Malate. Reaction R01082 (fumA, fumC), as in step 5 of module M00173.
Step 8: (S)-Malate <=> Oxaloacetate. Reaction R00342 (mdh_1), as in step 2 of module M00168. Alternatively: (S)-Malate + Quinone <=> Oxaloacetate + Hydroquinone (R00361, EC 1.1.5.4). Catalysed by malate dehydrogenase (quinone): mqo (Q5A_007615).

[Homoprotocatechuate degradation, homoprotocatechuate => 2-oxohept-3-enedioate (module M00533, partly present)]
Step 1: 3,4-Dihydroxyphenylacetate <=> 2-Hydroxy-5-carboxymethylmuconate semialdehyde. Reaction R03303. No gene is listed for this step.
Step 2: 2-Hydroxy-5-carboxymethylmuconate semialdehyde <=> 5-Carboxymethyl-2-hydroxymuconate. 2-Hydroxy-5-carboxymethylmuconate semialdehyde + NAD+ + H2O <=> 5-Carboxymethyl-2-hydroxymuconate + NADH + H+ (R04418, EC 1.2.1.60). Catalysed by 5-carboxymethyl-2-hydroxymuconic-semialdehyde dehydrogenase: betB_1 (Q5A_002605), xylG_2 (Q5A_021800).
Step 3: 5-Carboxymethyl-2-hydroxymuconate <=> 5-Carboxy-2-oxohept-3-enedioate (R04379, EC 5.3.3.10). Catalysed by 5-carboxymethyl-2-hydroxymuconate isomerase: hpcD (Q5A_002615).
Step 4: 5-Carboxy-2-oxohept-3-enedioate <=> 2-Hydroxyhepta-2,4-dienedioate. 5-Carboxy-2-oxohept-3-enedioate <=> 2-Hydroxyhepta-2,4-dienedioate + CO2 (R04380, EC 4.1.1.68). Catalysed by 5-oxopent-3-ene-1,2,5-tricarboxylate decarboxylase / 2-hydroxyhepta-2,4-diene-1,7-dioate isomerase: hpcE_1 (Q5A_002595), hpcE_2 (Q5A_002600).
Step 5: 2-Hydroxyhepta-2,4-dienedioate <=> 2-Oxohept-3-enedioate. 2-Oxohept-3-enedioate <=> 2-Hydroxyhepta-2,4-dienedioate (R04134, EC 5.3.3.-). Catalysed by 5-oxopent-3-ene-1,2,5-tricarboxylate decarboxylase / 2-hydroxyhepta-2,4-diene-1,7-dioate isomerase: hpcE_1, hpcE_2.

[Ascorbate degradation, ascorbate => D-xylulose-5P (module M00550, partly present)]
Step 1: Ascorbate <=> L-Ascorbate 6-phosphate. Protein N(pi)-phospho-L-histidine + Ascorbate <=> Protein histidine + L-Ascorbate 6-phosphate (R07671, EC 2.7.1.194). Catalysed by ascorbate PTS system EIIA or EIIAB component: ulaC (Q5A_011575); ascorbate PTS system EIIB component: ulaB (Q5A_011595); ascorbate PTS system EIIC component: ulaA (Q5A_011590).
Step 2: L-Ascorbate 6-phosphate <=> 3-Dehydro-L-gulonate 6-phosphate. Reaction R07677. No gene is listed for this step.
Step 3: 3-Dehydro-L-gulonate 6-phosphate <=> L-Xylulose 5-phosphate. 3-Dehydro-L-gulonate 6-phosphate + H+ <=> L-Xylulose 5-phosphate + CO2 (R07125, EC 4.1.1.85). Catalysed by 3-dehydro-L-gulonate-6-phosphate decarboxylase: sgbH (Q5A_020900).
Step 4: L-Xylulose 5-phosphate <=> L-Ribulose 5-phosphate. L-Ribulose 5-phosphate <=> L-Xylulose 5-phosphate (R03244, EC 5.1.3.22). Catalysed by L-ribulose-5-phosphate 3-epimerase: ulaE (Q5A_020905).
Step 5: L-Ribulose 5-phosphate <=> D-Xylulose 5-phosphate (R05850, EC 5.1.3.4). Catalysed by L-ribulose-5-phosphate 4-epimerase: araD (Q5A_013820), sgbE (Q5A_020910).

[Galacturonate degradation, bacteria, galacturonate => pyruvate + glyceraldehyde-3P (module M00631, partly present)]
Step 1: D-Galacturonate <=> D-Tagaturonate (R01983, EC 5.3.1.12). Catalysed by glucuronate isomerase: uxaC (Q5A_022520).
Step 2: D-Tagaturonate <=> D-Altronate. Reaction R02555. No gene is listed for this step.
Step 3: D-Altronate <=> 2-Dehydro-3-deoxy-D-gluconate. D-Altronate <=> 2-Dehydro-3-deoxy-D-gluconate + H2O (R01540, EC 4.2.1.7). Catalysed by altronate hydrolase: uxaA (Q5A_022515).
Step 4: 2-Dehydro-3-deoxy-D-gluconate <=> 2-Dehydro-3-deoxy-6-phospho-D-gluconate. ATP + 2-Dehydro-3-deoxy-D-gluconate <=> ADP + 2-Dehydro-3-deoxy-6-phospho-D-gluconate (R01541, EC 2.7.1.45). Catalysed by 2-dehydro-3-deoxygluconokinase: kdgK_1 (Q5A_000095), kdgK_4 (Q5A_024645).
Step 5: 2-Dehydro-3-deoxy-6-phospho-D-gluconate <=> Pyruvate + D-Glyceraldehyde 3-phosphate. Reaction R05605 (eda_1, eda_2), as in step 4 of module M00008.

[Ectoine biosynthesis, aspartate => ectoine (module M00033, partly present)]
Step 1: L-Aspartate <=> 4-Phospho-L-aspartate. ATP + L-Aspartate <=> ADP + 4-Phospho-L-aspartate (R00480, EC 2.7.2.4). Catalysed by aspartate kinase: lysC (Q5A_023345); bifunctional aspartokinase / homoserine dehydrogenase 1: thrA (Q5A_002930); bifunctional aspartokinase / homoserine dehydrogenase 2: metL (Q5A_024855).
Step 2: 4-Phospho-L-aspartate <=> L-Aspartate 4-semialdehyde. L-Aspartate 4-semialdehyde + Orthophosphate + NADP+ <=> 4-Phospho-L-aspartate + NADPH + H+ (R02291, EC 1.2.1.11). Catalysed by aspartate-semialdehyde dehydrogenase: asd_2 (Q5A_024205).
Step 3: L-Aspartate 4-semialdehyde <=> L-2,4-Diaminobutanoate. L-Glutamate + L-Aspartate 4-semialdehyde <=> 2-Oxoglutarate + L-2,4-Diaminobutanoate (R06977, EC 2.6.1.76). Catalysed by diaminobutyrate-2-oxoglutarate transaminase: dat (Q5A_012650).
Step 4: L-2,4-Diaminobutanoate <=> N(gamma)-Acetyldiaminobutyrate. Reaction R06978. No gene is listed for this step.
Step 5: N(gamma)-Acetyldiaminobutyrate <=> Ectoine. Reaction R06979. No gene is listed for this step.

[Further reactions]
  Acetyl-CoA <=> Malonyl-CoA. ATP + Acetyl-CoA + HCO3- <=> ADP + Orthophosphate + Malonyl-CoA (R00742, EC 6.4.1.2). Catalysed by acetyl-CoA carboxylase, biotin carboxylase subunit: accC (Q5A_023035); acetyl-CoA carboxylase carboxyl transferase subunit alpha: accA (Q5A_019920); acetyl-CoA carboxylase carboxyl transferase subunit beta: accD (Q5A_017630); acetyl-CoA carboxylase biotin carboxyl carrier protein: accB (Q5A_023030).
  3-Hydroxypropionyl-CoA <=> Propenoyl-CoA. 3-Hydroxypropionyl-CoA <=> Propenoyl-CoA + H2O (R03045, EC 4.2.1.17). Catalysed by enoyl-CoA hydratase: paaF_1; 3-hydroxyacyl-CoA dehydrogenase / enoyl-CoA hydratase / 3-hydroxybutyryl-CoA epimerase: fadJ; 3-hydroxyacyl-CoA dehydrogenase / enoyl-CoA hydratase / 3-hydroxybutyryl-CoA epimerase / enoyl-CoA isomerase: fadB.
  Propenoyl-CoA <=> Propanoyl-CoA. Propanoyl-CoA + NADP+ <=> Propenoyl-CoA + NADPH + H+ (R00919, EC 1.3.1.-). Catalysed by acrylyl-CoA reductase (NADPH): acuI (Q5A_023010).
  (S)-Methylmalonyl-CoA <=> (R)-Methylmalonyl-CoA. (R)-Methylmalonyl-CoA <=> (S)-Methylmalonyl-CoA (R02765, EC 5.1.99.1). Catalysed by methylmalonyl-CoA/ethylmalonyl-CoA epimerase: Q5A_013320.
  (R)-Methylmalonyl-CoA <=> Succinyl-CoA (R00833, EC 5.4.99.2). Catalysed by methylmalonyl-CoA mutase: scpA (Q5A_006245).
  Crotonoyl-CoA <=> (S)-3-Hydroxybutanoyl-CoA. (S)-3-Hydroxybutanoyl-CoA <=> Crotonoyl-CoA + H2O (R03026, EC 4.2.1.17). Catalysed by enoyl-CoA hydratase: paaF_1; 3-hydroxyacyl-CoA dehydrogenase / enoyl-CoA hydratase / 3-hydroxybutyryl-CoA epimerase: fadJ; 3-hydroxyacyl-CoA dehydrogenase / enoyl-CoA hydratase / 3-hydroxybutyryl-CoA epimerase / enoyl-CoA isomerase: fadB.
  (S)-3-Hydroxybutanoyl-CoA <=> Acetoacetyl-CoA. (S)-3-Hydroxybutanoyl-CoA + NAD+ <=> Acetoacetyl-CoA + NADH + H+ (R01975, EC 1.1.1.35). Catalysed by 3-hydroxyacyl-CoA dehydrogenase / enoyl-CoA hydratase / 3-hydroxybutyryl-CoA epimerase: fadJ; 3-hydroxyacyl-CoA dehydrogenase / enoyl-CoA hydratase / 3-hydroxybutyryl-CoA epimerase / enoyl-CoA isomerase: fadB.
  Acetoacetyl-CoA <=> Acetyl-CoA. 2 Acetyl-CoA <=> CoA + Acetoacetyl-CoA (R00238, EC 2.3.1.16, 2.3.1.9). Catalysed by acetyl-CoA C-acetyltransferase: phbA (Q5A_021615); acetyl-CoA acyltransferase: fadA, fadI.
  2-Hydroxymuconate <=> gamma-Oxalocrotonate (R03966, EC 5.3.2.6). Catalysed by 4-oxalocrotonate tautomerase: Q5A_016400, Q5A_024640.
  Acetaldehyde <=> Acetyl-CoA. Acetaldehyde + CoA + NAD+ <=> Acetyl-CoA + NADH + H+ (R00228, EC 1.2.1.10). Catalysed by acetaldehyde dehydrogenase / alcohol dehydrogenase: adhE (Q5A_014100).
  2-Hydroxy-5-methyl-cis,cis-muconate <=> 2-Oxo-5-methyl-cis-muconate (R05389, EC 5.3.2.6). Catalysed by 4-oxalocrotonate tautomerase: Q5A_016400, Q5A_024640.
  (2S)-Ethylmalonyl-CoA <=> (2R)-Ethylmalonyl-CoA (R09979, EC 5.1.99.1). Catalysed by methylmalonyl-CoA/ethylmalonyl-CoA epimerase: Q5A_013320.
  Oxaloacetate + Acetyl-CoA <=> Citrate. Citrate + CoA <=> Acetyl-CoA + H2O + Oxaloacetate (R00351, EC 2.3.3.1). Catalysed by citrate synthase: gltA_1 (Q5A_006340).
  Isocitrate <=> Oxalosuccinate. Isocitrate + NADP+ <=> Oxalosuccinate + NADPH + H+ (R01899, EC 1.1.1.42). Catalysed by isocitrate dehydrogenase: icd_1.
  Oxalosuccinate <=> 2-Oxoglutarate. Oxalosuccinate <=> 2-Oxoglutarate + CO2 (R00268, EC 1.1.1.42). Catalysed by isocitrate dehydrogenase: icd_1.
  2-Oxoglutarate <=> L-Glutamate. L-Glutamate + NADP+ + H2O <=> 2-Oxoglutarate + Ammonia + NADPH + H+ (R00248, EC 1.4.1.13, 1.4.1.3, 1.4.1.4). Catalysed by glutamate dehydrogenase (NAD(P)+): gdhA_1 (Q5A_012800); glutamate dehydrogenase (NADP+): gdhA_2 (Q5A_024435); glutamate synthase (NADPH) large chain: gltB (Q5A_022640); glutamate synthase (NADPH) small chain: gltD (Q5A_022645).
  5-Oxopentanoate <=> Glutarate. 5-Oxopentanoate + NAD+ + H2O <=> Glutarate + NADH + H+ (R02401, EC 1.2.1.20). Catalysed by succinate-semialdehyde dehydrogenase / glutarate-semialdehyde dehydrogenase: gabD1 (Q5A_006850), araE (Q5A_013365), davD (Q5A_016100), gabD (Q5A_022445).
  L-Lysine <=> D-Lysine (R00460, EC 5.1.1.10). Catalysed by amino-acid racemase: Q5A_018020.
  Delta1-Piperideine-2-carboxylate <=> L-Pipecolate. L-Pipecolate + NADP+ <=> Delta1-Piperideine-2-carboxylate + NADPH + H+ (R02203, EC 1.5.1.21). Catalysed by delta1-piperideine-2-carboxylate reductase: lhpD (Q5A_009085).
  2-Oxoadipate <=> (R)-2-Hydroxyglutarate. 2-Oxoadipate + Oxygen <=> (R)-2-Hydroxyglutarate + CO2 (R13011, EC 1.13.11.93). Catalysed by 2-oxoadipate dioxygenase/decarboxylase: Q5A_008515.
  (R)-2-Hydroxyglutarate <=> 2-Oxoglutarate (R13036, EC 1.1.-.-). Catalysed by (R)-2-hydroxyglutarate dehydrogenase: Q5A_011090.
  Glycine <=> L-Serine. 5,10-Methylenetetrahydrofolate + Glycine + H2O <=> Tetrahydrofolate + L-Serine (R00945, EC 2.1.2.1). Catalysed by glycine hydroxymethyltransferase: glyA (Q5A_019220).
  Hydroxypyruvate <=> D-Glycerate. D-Glycerate + NAD+ <=> Hydroxypyruvate + NADH + H+ (R01388, EC 1.1.1.81). Catalysed by glyoxylate/hydroxypyruvate/2-ketogluconate reductase: ghrB_1 (Q5A_000085); glyoxylate/hydroxypyruvate reductase: ghrA (Q5A_009695).
  D-Glycerate <=> 2-Phospho-D-glycerate. D-Glycerate + ATP <=> 2-Phospho-D-glycerate + ADP (R08572, EC 2.7.1.165). Catalysed by glycerate 2-kinase: garK (Q5A_003475).
  2-Phospho-D-glycerate <=> Phosphoenolpyruvate. 2-Phospho-D-glycerate <=> Phosphoenolpyruvate + H2O (R00658, EC 4.2.1.11). Catalysed by enolase 1/2/3: eno (Q5A_003510).
  trans-Cinnamate <=> cis-3-(3-Carboxyethenyl)-3,5-cyclohexadiene-1,2-diol. trans-Cinnamate + Oxygen + NADH + H+ <=> cis-3-(3-Carboxyethenyl)-3,5-cyclohexadiene-1,2-diol + NAD+ (R06783, EC 1.14.12.19). Catalysed by 3-phenylpropionate/trans-cinnamate dioxygenase ferredoxin reductase component: thcD (Q5A_021000).
  Acetate <=> Acetyl-CoA. ATP + Acetate + CoA <=> AMP + Diphosphate + Acetyl-CoA (R00235, EC 6.2.1.1). Catalysed by acetyl-CoA synthetase: acs (Q5A_001440).
  CO2 <=> Formate. CO2 + Hydrogen <=> Formate (R12754, EC 1.17.98.5). Catalysed by formate dehydrogenase (hydrogenase) / hydrogen-dependent carbon dioxide reductase: fdhF (Q5A_021925).
  10-Formyltetrahydrofolate <=> 5,10-Methenyltetrahydrofolate. 5,10-Methenyltetrahydrofolate + H2O <=> 10-Formyltetrahydrofolate + H+ (R01655, EC 3.5.4.9). Catalysed by methylenetetrahydrofolate dehydrogenase (NADP+) / methenyltetrahydrofolate cyclohydrolase: folD (Q5A_005435).
  5,10-Methenyltetrahydrofolate <=> 5,10-Methylenetetrahydrofolate. 5,10-Methylenetetrahydrofolate + NADP+ <=> 5,10-Methenyltetrahydrofolate + NADPH (R01220, EC 1.5.1.5). Catalysed by methylenetetrahydrofolate dehydrogenase (NADP+) / methenyltetrahydrofolate cyclohydrolase: folD.
  5,10-Methylenetetrahydrofolate <=> 5-Methyltetrahydrofolate. 5-Methyltetrahydrofolate + NAD+ <=> 5,10-Methylenetetrahydrofolate + NADH + H+ (R07168, EC 1.5.1.54). Catalysed by methylenetetrahydrofolate reductase (NADH): metF (Q5A_024850).
  L-Lysine <=> Cadaverine. L-Lysine <=> Cadaverine + CO2 (R00462, EC 4.1.1.18). Catalysed by lysine decarboxylase: ldcC (Q5A_019915).
  (2R)-O-Phospho-3-sulfolactate <=> (2R)-3-Sulfolactate. (2R)-O-Phospho-3-sulfolactate + H2O <=> (2R)-3-Sulfolactate + Orthophosphate (R05789, EC 3.1.3.71). Catalysed by 2-phosphosulfolactate phosphatase: comB (Q5A_011995).
  (2R)-3-Sulfolactate <=> 3-Sulfopyruvate. (2R)-3-Sulfolactate + NAD+ <=> 3-Sulfopyruvate + NADH + H+ (R07136, EC 1.1.1.37). Catalysed by malate dehydrogenase: mdh_1.
  3-Oxopropanoate <=> Acetyl-CoA. 3-Oxopropanoate + CoA + NAD+ <=> Acetyl-CoA + CO2 + NADH + H+ (R00705, EC 1.2.1.18, 1.2.1.27). Catalysed by malonate-semialdehyde dehydrogenase (acetylating) / methylmalonate-semialdehyde dehydrogenase: bauC (Q5A_024300).
  3-Oxopropanoate <=> Acetyl-CoA. 3-Oxopropanoate + CoA + NADP+ <=> Acetyl-CoA + CO2 + NADPH + H+ (R00706, EC 1.2.1.18). Catalysed by malonate-semialdehyde dehydrogenase (acetylating) / methylmalonate-semialdehyde dehydrogenase: bauC.
  D-Fructose 6-phosphate <=> D-Fructose 1,6-bisphosphate. ATP + D-Fructose 6-phosphate <=> ADP + D-Fructose 1,6-bisphosphate (R00756, EC 2.7.1.11). Catalysed by 6-phosphofructokinase 1: pfkA_1 (Q5A_011600), pfkA_2 (Q5A_024970).
  Oxaloacetate <=> Phosphoenolpyruvate. ATP + Oxaloacetate <=> ADP + Phosphoenolpyruvate + CO2 (R00341, EC 4.1.1.49). Catalysed by phosphoenolpyruvate carboxykinase (ATP): pckA_1 (Q5A_010595), pckA_2 (Q5A_024035).
  (S)-Malate <=> Pyruvate + CO2. (S)-Malate + NADP+ <=> Pyruvate + CO2 + NADPH + H+ (R00216, EC 1.1.1.40). Catalysed by malate dehydrogenase (oxaloacetate-decarboxylating)(NADP+): maeB (Q5A_018360).
  2-Oxo-2,3-dihydrofuran-5-acetate <=> 3-Oxoadipate. 2-Oxo-2,3-dihydrofuran-5-acetate + H2O <=> 3-Oxoadipate (R02991, EC 3.1.1.24). Catalysed by 3-oxoadipate enol-lactonase: catD_1 (Q5A_015805), catD_2 (Q5A_016690).
  Nitrate <=> Nitrite. Nitrate + Hydroquinone <=> Nitrite + Quinone + H2O (R09497, EC 1.7.5.1). Catalysed by nitrate reductase / nitrite oxidoreductase, alpha subunit: narG; nitrate reductase / nitrite oxidoreductase, beta subunit: narH; nitrate reductase gamma subunit: narI.
  Acetaldehyde <=> Acetate. Acetaldehyde + NADP+ + H2O <=> Acetate + NADPH + H+ (R00711, EC 1.2.1.-). Catalysed by aldehyde dehydrogenase: ald1 (Q5A_012540).
  Glycolaldehyde <=> Glycolate. Glycolaldehyde + NAD+ + H2O <=> Glycolate + NADH + H+ (R01333, EC 1.2.1.21). Catalysed by lactaldehyde dehydrogenase / glycolaldehyde dehydrogenase: aldA (Q5A_010295).
  Glycolate <=> Glyoxylate. Glycolate + NADP+ <=> Glyoxylate + NADPH + H+ (R00465, EC 1.1.1.79). Catalysed by glyoxylate/hydroxypyruvate/2-ketogluconate reductase: ghrB_1; glyoxylate/hydroxypyruvate reductase: ghrA.
  (S)-Malate <=> Glyoxylate. (S)-Malate + CoA <=> Acetyl-CoA + H2O + Glyoxylate (R00472, EC 2.3.3.9). Catalysed by malate synthase: aceB (Q5A_023430).
  Pyruvate <=> Phosphoenolpyruvate. ATP + Pyruvate <=> ADP + Phosphoenolpyruvate (R00200, EC 2.7.1.40). Catalysed by pyruvate kinase: pykF (Q5A_011145), pykA (Q5A_014465).
  Pyruvate <=> Acetyl-CoA. Pyruvate + CoA + NAD+ <=> Acetyl-CoA + CO2 + NADH + H+ (R00209, EC 1.2.1.104). Catalysed by pyruvate dehydrogenase E1 component: aceE (Q5A_021230); dihydrolipoyl dehydrogenase: lpd_1 (Q5A_016700), lpdA (Q5A_021220), lpd_2 (Q5A_024805); pyruvate dehydrogenase E2 component (dihydrolipoyllysine-residue acetyltransferase): pdhC (Q5A_016705), aceF (Q5A_021225).
  Pyruvate <=> Acetyl-CoA. Acetyl-CoA + Formate <=> CoA + Pyruvate (R00212, EC 2.3.1.54). Catalysed by formate C-acetyltransferase: pflB (Q5A_008430).
  Pyruvate + Succinate semialdehyde <=> 2,4-Dihydroxyhept-2-enedioate. Succinate semialdehyde + Pyruvate <=> 2,4-Dihydroxyhept-2-enedioate (R01647, EC 4.1.2.52). Catalysed by 4-hydroxy-2-oxoheptanedioate aldolase: hpcH (Q5A_002625).
  Succinate semialdehyde <=> Succinate. Succinate semialdehyde + NAD+ + H2O <=> Succinate + NADH + H+ (R00713, EC 1.2.1.16). Catalysed by succinate-semialdehyde dehydrogenase / glutarate-semialdehyde dehydrogenase: gabD1, araE, davD, gabD.
  Succinate semialdehyde <=> Succinate. Succinate semialdehyde + NADP+ + H2O <=> Succinate + NADPH + H+ (R00714, EC 1.2.1.16, 1.2.1.79). Catalysed by succinate-semialdehyde dehydrogenase / glutarate-semialdehyde dehydrogenase: gabD1, araE, davD, gabD.
  (S)-3-Hydroxybutanoyl-CoA <=> Acetoacetyl-CoA. (S)-3-Hydroxybutanoyl-CoA + NADP+ <=> Acetoacetyl-CoA + NADPH + H+ (R01976, EC 1.1.1.157). Catalysed by 3-hydroxybutyryl-CoA dehydrogenase: paaH, fadB2.
